One subsystem of AGORA 1.03 Grimontia hollisae CIP 101886, a genome-scale metabolic model of Grimontia hollisae CIP 101886: 10 reactions and 10 genes.

reaction | equation | compartment | EC | gene rule | PMID
acetyl-CoA C-acyltransferase (butanoyl-CoA) (r) | Acetyl-CoA + Butanoyl-CoA ⇌ 3-Oxohexanoyl-CoA + CoA | cytosol | 2.3.1.16, 2.3.1.9 | (g.2925.peg.2907 or g.2925.peg.629 or g.2925.peg.2552) or (g.2925.peg.2907 or g.2925.peg.2552 or g.2925.peg.629) | -
acetyl-CoA C-acyltransferase (hexanoyl-CoA) (r) | Acetyl-CoA + Hexanoyl-CoA (n-C6:0CoA) ⇌ 3-Oxooctanoyl-CoA + CoA | cytosol | 2.3.1.9 | g.2925.peg.2552 or g.2925.peg.629 or g.2925.peg.2907 | -
acetyl-CoA C-acyltransferase (octanoyl-CoA) (r) | Acetyl-CoA + Octanoyl-CoA (n-C8:0CoA) ⇌ 3-Oxodecanoyl-CoA + CoA | cytosol | 2.3.1.16, 2.3.1.9 | g.2925.peg.2907 or g.2925.peg.2552 or g.2925.peg.629 | -
acetyl-CoA C-acyltransferase (decanoyl-CoA) (r) | Acetyl-CoA + Decanoyl-CoA (n-C10:0CoA) ⇌ 3-Oxododecanoyl-CoA + CoA | cytosol | 2.3.1.9 | g.2925.peg.629 or g.2925.peg.2552 or g.2925.peg.2907 | -
acetyl-CoA C-acyltransferase (dodecanoyl-CoA) (r) | Acetyl-CoA + Dodecanoyl-CoA (n-C12:0CoA) ⇌ 3-Oxotetradecanoyl-CoA + CoA | cytosol | 2.3.1.16, 2.3.1.9 | g.2925.peg.629 or g.2925.peg.2552 or g.2925.peg.2907 | -
acetyl-CoA C-acyltransferase (tetradecanoyl-CoA) (r) | Acetyl-CoA + Tetradecanoyl-CoA (n-C14:0CoA) ⇌ 3-oxopalmitoyl-CoA(4-) + CoA | cytosol | 2.3.1.155, 2.3.1.16, 2.3.1.9 | g.2925.peg.2907 or g.2925.peg.2552 or g.2925.peg.629 | -
Acetyl Coenzyme A Carboxylase | Acetyl-CoA + ATP + Bicarbonate → ADP + H+ + Malonyl-CoA + phosphate | cytosol | 6.4.1.2 | g.2925.peg.780 or g.2925.peg.1938 | -
Malonyl Coenzyme A-Acp Transacylase | acyl carrier protein + Malonyl-CoA ⇌ CoA + Malonyl-[acyl-carrier protein] | cytosol | 2.3.1.-, 2.3.1.0, 2.3.1.39 | g.2925.peg.2628 | -
fatty-acyl-ACP hydrolase | H2O + Octanoyl-ACP (n-C8:0ACP) → acyl carrier protein + H+ + octanoate (n-C8:0) | cytosol | 3.1.2.21 | g.2925.peg.2333 | -
Acetyl Coenzyme A Acp Transacylase | acyl carrier protein + Acetyl-CoA ⇌ Acetyl-ACP + CoA | cytosol | 2.3.1.-, 2.3.1.179, 2.3.1.180 | g.2925.peg.2578 and (g.2925.peg.1229 or g.2925.peg.2977) | -

Genes: g.2925.peg.2907, g.2925.peg.629, g.2925.peg.2552, g.2925.peg.780, g.2925.peg.1938, g.2925.peg.2578, g.2925.peg.1229, g.2925.peg.2977, g.2925.peg.2333, g.2925.peg.2628

Subsystem: Fatty acid oxidation